KBase model GCF_002215215.1: D-Glutamine and D-glutamate metabolism
Organism: Granulosicoccus antarcticus IMCC3135
3 reactions and 3 genes.
The model file names no subsystems; reactions are grouped by the subsystem or pathway that their identifiers have in BiGG, VMH, KEGG or MetaCyc, so a group may be only a fragment of its pathway.

reaction | equation | compartment | EC | gene rule | PMID
rxn02286_c0: UDP-N-acetylmuramate:L-alanine ligase (ADP-forming) | ATP + L-Alanine + UDP-MurNAc -> ADP + Phosphate + H+ + UDP-N-acetylmuramoyl-L-alanine | cytosol | 6.3.2.8 | IMCC3135_RS28835 | -
rxn02008_c0: UDP-N-acetylmuramoyl-L-alanine:D-glutamate ligase(ADP-forming) | ATP + D-Glutamate + UDP-N-acetylmuramoyl-L-alanine -> ADP + Phosphate + H+ + UDP-N-acetylmuramoyl-L-alanyl-D-glutamate | cytosol | 6.3.2.9 | IMCC3135_RS28850 | -
rxn00193_c0: glutamate racemase | L-Glutamate <-> D-Glutamate | cytosol | 5.1.1.3 | IMCC3135_RS00330 | -